One subsystem of EMBL GEMs Streptococcus pneumoniae R6, a genome-scale metabolic model of Streptococcus pneumoniae R6: 67 reactions and 34 genes.
The model file names no subsystems; reactions are grouped by the subsystem or pathway that their identifiers have in BiGG, VMH, KEGG or MetaCyc, so a group may be only a fragment of its pathway.

- AMP + ATP <=> 2 ADP in the cytosol. Adenylate kinase (EC 2.7.4.3), encoded by NP_357804.1.
- Cytosine + H+ + H2O => Ammonium + Uracil in the cytosol. Cytosine deaminase (EC 3.5.4.1), encoded by NP_357616.1.
- Deoxyuridine + Phosphate <=> 2-Deoxy-D-ribose 1-phosphate + Uracil in the cytosol. Deoxyuridine phosphorylase (EC 2.4.2.4), encoded by NP_358328.1 or NP_358332.1 or NP_358338.1.
- Deoxyadenosine + Phosphate <=> 2-Deoxy-D-ribose 1-phosphate + Adenine in the cytosol. Purine-nucleoside phosphorylase (Deoxyadenosine) (EC 2.4.2.1), encoded by NP_358328.1 or NP_358332.1.
- Deoxyguanosine + Phosphate <=> 2-Deoxy-D-ribose 1-phosphate + Guanine in the cytosol. Purine-nucleoside phosphorylase (Deoxyguanosine) (EC 2.4.2.4), encoded by NP_358328.1 or NP_358332.1.
- Deoxyinosine + Phosphate <=> 2-Deoxy-D-ribose 1-phosphate + Hypoxanthine in the cytosol. Purine-nucleoside phosphorylase (Deoxyinosine) (EC 2.4.2.4), encoded by NP_358328.1 or NP_358332.1.
- Phosphate + Thymidine <=> 2-Deoxy-D-ribose 1-phosphate + Thymine in the cytosol. Thymidine phosphorylase (EC 2.4.2.4), encoded by NP_358338.1.
- Hypoxanthine + 5-Phospho-alpha-D-ribose 1-diphosphate => IMP + Diphosphate in the cytosol. Hypoxanthine phosphoribosyltransferase (Hypoxanthine) (EC 2.4.2.8), encoded by NP_357605.1.
- Inosine + Phosphate <=> Hypoxanthine + Alpha-D-Ribose 1-phosphate in the cytosol. Purine-nucleoside phosphorylase (Inosine) (EC 2.4.2.15), encoded by NP_358328.1 or NP_358332.1.
- Adenosine + Phosphate <=> Adenine + Alpha-D-Ribose 1-phosphate in the cytosol. Purine-nucleoside phosphorylase (Adenosine) (EC 2.4.2.1), encoded by NP_358328.1 or NP_358332.1.
- Adenine + 5-Phospho-alpha-D-ribose 1-diphosphate => AMP + Diphosphate in the cytosol. Adenine phosphoribosyltransferase (EC 2.4.2.8), encoded by NP_359028.1 or NP_359385.1.
- Guanosine + Phosphate <=> Guanine + Alpha-D-Ribose 1-phosphate in the cytosol. Purine-nucleoside phosphorylase (Guanosine) (EC 2.4.2.15), encoded by NP_358328.1 or NP_358332.1.
- Guanine + 5-Phospho-alpha-D-ribose 1-diphosphate => GMP + Diphosphate in the cytosol. Guanine phosphoribosyltransferase (EC 2.4.2.8), encoded by NP_357605.1 or NP_359028.1 or NP_359385.1.
- ATP + GMP <=> ADP + GDP in the cytosol. Guanylate kinase (GMP:ATP) (EC 2.7.4.8), encoded by NP_359175.1.
- Phosphate + Xanthosine <=> Alpha-D-Ribose 1-phosphate + Xanthine in the cytosol. Purine-nucleoside phosphorylase (Xanthosine) (EC 2.4.2.1), encoded by NP_358328.1 or NP_358332.1.
- Phosphate + Uridine <=> Alpha-D-Ribose 1-phosphate + Uracil in the cytosol. Pyrimidine-nucleoside phosphorylase (uracil) (EC 2.4.2.3), encoded by NP_358338.1.
- 5-Phospho-alpha-D-ribose 1-diphosphate + Uracil => Diphosphate + UMP in the cytosol. Uracil phosphoribosyltransferase (EC 2.4.2.9), encoded by NP_358249.1 or NP_358749.1.
- H2O + UMP => Phosphate + Uridine in the cytosol. 5'-nucleotidase (UMP) (EC 3.1.3.5), encoded by NP_358651.1.
- ATP + Uridine => ADP + H+ + UMP in the cytosol. Uridine kinase  ATPUridine (EC 2.7.1.48), encoded by NP_357780.1 or NP_358683.1.
- ATP + UMP <=> ADP + UDP in the cytosol. UMP kinase (EC 2.7.4.4), encoded by NP_358439.1 or NP_359049.1.
- GTP + Uridine => GDP + H+ + UMP in the cytosol. Uridine kinase (GTP:Uridine) (EC 2.7.1.48), encoded by NP_357780.1 or NP_358683.1.
- 5-Phospho-alpha-D-ribose 1-diphosphate + Xanthine => Diphosphate + Xanthosine 5'-phosphate in the cytosol. Xanthine phosphoribosyltransferase (EC 2.4.2.8), encoded by NP_359254.1.
- Cytidine + H+ + H2O => Ammonium + Uridine in the cytosol. Cytidine deaminase (EC 3.5.4.5), encoded by NP_358340.1.
- ATP + Cytidine => ADP + CMP + H+ in the cytosol. ATP:cytidine 5'-phosphotransferase (EC 2.7.1.48), encoded by NP_357780.1 or NP_358683.1.
- Cytidine + GTP => CMP + GDP + H+ in the cytosol. Cytidine kinase (GTP) (EC 2.7.1.48), encoded by NP_357780.1 or NP_358683.1.
- ATP + CMP <=> ADP + CDP in the cytosol. Cytidylate kinase (CMP) (EC 2.7.4.25), encoded by NP_359049.1.
- ATP + CDP <=> ADP + CTP in the cytosol. Nucleoside-diphosphate kinase (ATP:CDP) (EC 2.7.4.6), encoded by NP_359367.1.
- CTP + H2O => CDP + H+ + Phosphate in the cytosol. Nucleoside-triphosphatase (CTP) (EC 3.6.1.5), encoded by NP_359390.1.
- CDP + Reduced thioredoxin => DCDP + H2O + Oxidized thioredoxin in the cytosol. Ribonucleoside-diphosphate reductase (CDP) (EC 1.17.4.1), encoded by NP_359194.1 or (NP_358659.1 and NP_358660.1).
- ATP + DCMP <=> ADP + DCDP in the cytosol. Cytidylate kinase (dCMP) (EC 2.7.4.25), encoded by NP_359049.1.
- ATP + DCDP <=> ADP + DCTP in the cytosol. Nucleoside-diphosphate kinase (ATP:dCDP) (EC 2.7.4.6), encoded by NP_359367.1.
- DCTP + H2O => DCMP + H+ + Diphosphate in the cytosol. Nucleoside triphosphate pyrophosphorylase (dctp) (EC 3.6.1.65), encoded by NP_358315.1 or NP_358708.1.
- CTP + H2O => CMP + H+ + Diphosphate in the cytosol. Nucleoside triphosphate pyrophosphorylase (ctp) (EC 3.6.1.8), encoded by NP_358315.1 or NP_358708.1.
- CTP + Reduced thioredoxin => DCTP + H2O + Oxidized thioredoxin in the cytosol. Ribonucleoside triphosphate reductase  CTP (EC 1.17.4.2), encoded by NP_357777.1 or NP_358282.1.
- ATP + DAMP <=> ADP + DADP in the cytosol. Deoxyadenylate kinase (EC 2.7.4.3), encoded by NP_357804.1 or NP_359006.1.
- ATP + DADP <=> ADP + DATP in the cytosol. Nucleoside-diphosphate kinase (ATP:dADP) (EC 2.7.4.6), encoded by NP_359367.1.
- DATP + H+ + H2O => DITP + Ammonium in the cytosol. DATP amine hydrolysis (spontaneous), spontaneous (no gene).
- DITP + H2O => DIMP + H+ + Diphosphate in the cytosol. Nucleoside triphosphate pyrophosphorylase (ditp) (EC 3.6.1.66), encoded by NP_359287.2.
- DIMP + H2O => Deoxyinosine + Phosphate in the cytosol. 5'-nucleotidase (dIMP), no gene assigned.
- Deoxycytidine + H+ + H2O => Deoxyuridine + Ammonium in the cytosol. Deoxycytidine deaminase (EC 3.5.4.5), encoded by NP_358340.1.
- ATP + Deoxyuridine => ADP + DUMP + H+ in the cytosol. Deoxyuridine kinase (ATP:Deoxyuridine) (EC 2.7.1.21), encoded by NP_358516.1.
- DUMP + H2O => Deoxyuridine + Phosphate in the cytosol. 5'-nucleotidase (dUMP) (EC 3.1.3.89), encoded by NP_358651.1.
- DUMP + 5,10-Methylenetetrahydrofolate => 7,8-Dihydrofolate + DTMP in the cytosol. Thymidylate synthase (EC 2.1.1.45), encoded by NP_358179.1.
- ATP + DTMP <=> ADP + DTDP in the cytosol. DTMP kinase (EC 2.7.4.9), encoded by NP_358429.1.
- ATP + DTDP <=> ADP + DTTP in the cytosol. Nucleoside-diphosphate kinase (ATP:dTDP) (EC 2.7.4.6), encoded by NP_359367.1.
- DTMP + H2O => Phosphate + Thymidine in the cytosol. 5'-nucleotidase (dTMP) (EC 3.1.3.89), encoded by NP_358651.1.
- ATP + Thymidine => ADP + DTMP + H+ in the cytosol. Thymidine kinase (ATP:thymidine) (EC 2.7.1.21), encoded by NP_358516.1.
- ATP + DUMP <=> ADP + DUDP in the cytosol. Uridylate kinase (dUMP) (EC 2.7.4.9), encoded by NP_358429.1 or NP_358439.1 or NP_359049.1.
- ATP + DUDP <=> ADP + DUTP in the cytosol. Nucleoside-diphosphate kinase (ATP:dUDP) (EC 2.7.4.6), encoded by NP_359367.1.
- DUTP + H2O => DUMP + H+ + Diphosphate in the cytosol. DUTP diphosphatase (EC 3.6.1.23), encoded by NP_357617.1.
- GTP + H+ + H2O => Ammonium + XTP in the cytosol. GTP amine hydrolysis (spontaneous), spontaneous (no gene).
- H2O + XTP => H+ + Diphosphate + Xanthosine 5'-phosphate in the cytosol. Nucleoside triphosphate pyrophosphorylase (xtp) (EC 3.6.1.66), encoded by NP_359287.2.
- ATP + GDP <=> ADP + GTP in the cytosol. Nucleoside-diphosphate kinase (ATP:GDP) (EC 2.7.4.6), encoded by NP_359367.1.
- ATP + UDP <=> ADP + UTP in the cytosol. Nucleoside-diphosphate kinase (ATP:UDP) (EC 2.7.4.6), encoded by NP_359367.1.
- Reduced thioredoxin + UTP => DUTP + H2O + Oxidized thioredoxin in the cytosol. Ribonucleoside triphosphate reductase  UTP (EC 1.17.4.2), encoded by NP_357777.1 or NP_358282.1.
- ATP + H+ + Nicotinate D-ribonucleotide <=> Deamino-NAD+ + Diphosphate in the cytosol. Nicotinate-nucleotide adenylyltransferase (EC 2.7.7.18), encoded by NP_359184.1.
- H2O + ITP => H+ + IDP + Phosphate in the cytosol. Nucleoside-triphosphatase (ITP) (EC 3.6.1.5), encoded by NP_359390.1.
- GTP + H2O => GDP + H+ + Phosphate in the cytosol. Nucleoside-triphosphatase (GTP) (EC 3.6.5.6), encoded by NP_359390.1.
- GTP + H2O => GMP + H+ + Diphosphate in the cytosol. Nucleoside triphosphate pyrophosphorylase (gtp) (EC 3.6.1.8), encoded by NP_358315.1.
- ADP + Reduced thioredoxin => DADP + H2O + Oxidized thioredoxin in the cytosol. Ribonucleoside-diphosphate reductase (ADP) (EC 1.17.4.1), encoded by NP_359194.1.
- GDP + Reduced thioredoxin => DGDP + H2O + Oxidized thioredoxin in the cytosol. Ribonucleoside-diphosphate reductase (GDP) (EC 1.17.4.1), encoded by NP_359194.1 or (NP_358659.1 and NP_358660.1).
- ATP + DGMP <=> ADP + DGDP in the cytosol. Deoxyguanylate kinase (dGMP:ATP) (EC 2.7.4.8), encoded by NP_359175.1.
- ATP + DGDP <=> ADP + DGTP in the cytosol. Nucleoside-diphosphate kinase (ATP:dGDP) (EC 2.7.4.6), encoded by NP_359367.1.
- DGTP + H2O => DGMP + H+ + Diphosphate in the cytosol. Nucleoside triphosphate pyrophosphorylase (dgtp) (EC 3.6.1.19), encoded by NP_358315.1.
- Reduced thioredoxin + UDP => DUDP + H2O + Oxidized thioredoxin in the cytosol. Ribonucleoside-diphosphate reductase (UDP) (EC 1.17.4.1), encoded by NP_359194.1.
- ATP + Reduced thioredoxin => DATP + H2O + Oxidized thioredoxin in the cytosol. Ribonucleoside triphosphate reductase  ATP (EC 1.17.4.2), encoded by NP_357777.1 or NP_358282.1.
- GTP + Reduced thioredoxin => DGTP + H2O + Oxidized thioredoxin in the cytosol. Ribonucleoside triphosphate reductase  GTP (EC 1.17.4.2), encoded by NP_357777.1 or NP_358282.1.

Subsystem: Nucleotide Salvage Pathway